One subsystem of Path2Models BMID000000140389, a genome-scale metabolic model of Brucella suis VBI22: 5 reactions and 7 genes.
The model assigns no subsystems; reactions are grouped by the KEGG pathway of their KEGG reaction, so a group may be only a fragment of its pathway. Arrows are two-way because the pipeline did not curate directions.

reaction | equation | compartment | EC | gene rule | PMID
2,5-dioxopentanoate:NADP+ 5-oxidoreductase | H2O + NADP(+) + 2,5-dioxopentanoate <-> 2 H(+) + 2-oxoglutarate + NADPH | intracellular | 1.2.1.-, 1.2.1.26, 1.2.1.3 | BSVBI22_A0210 or BSVBI22_B0899 or MetaCyc_GJTI_3306_MONOMER | -
galactarate hydro-lyase (5-dehydro-4-deoxy-D-glucarate-forming) | H2O + 5-dehydro-4-deoxy-D-glucarate(2-) <-> D-galactarate | intracellular | 4.2.1.42 | BSVBI22_B0798 | -
L-Gulono-1,4-lactone lactonohydrolase | H2O + L-gulono-1,4-lactone <-> H(+) + L-gulonate | intracellular | 3.1.1.17, 3.1.1.25 | MetaCyc_GJTI_3332_MONOMER | -
UDP-glucose:NAD+ 6-oxidoreductase | H2O + UDP-D-glucose(2-) + 2 NAD(+) <-> 3 H(+) + 2 NADH(2-) + UDP-alpha-D-glucuronate(3-) | intracellular | 1.1.1.22 | BSVBI22_B0539 or MetaCyc_GJTI_2769_MONOMER | -
D-Glucuronolactone:NAD+ oxidoreductase | 3 H(+) + NADH(2-) + D-glucarate <-> D-glucurono-6,3-lactone + 2 H2O + NAD(+) | intracellular | 1.2.1.3 | BSVBI22_A0210 or BSVBI22_B0899 | -

Genes: BSVBI22_B0539, MetaCyc_GJTI_2769_MONOMER, BSVBI22_A0210, BSVBI22_B0899, MetaCyc_GJTI_3306_MONOMER, BSVBI22_B0798, MetaCyc_GJTI_3332_MONOMER

Subsystem: Ascorbate and aldarate metabolism